Ochrobactrum_A_rhizosphaerae_MAG_01_testmultiplegenomes (TheMEMOLab/SalmonMicrobialGenomeAtlas_SMGA): Propanoate metabolism
Organism: an organism or community that the file does not name
6 reactions and 10 genes.
The model file names no subsystems; reactions are grouped by the subsystem or pathway that their identifiers have in BiGG, VMH, KEGG or MetaCyc, so a group may be only a fragment of its pathway.

1. Propionyladenylate CoA propionyltransferase (R_rxn00675), EC 6.2.1.1, 6.2.1.17
   CoA + Propinol adenylate → H+ + AMP + Propanoyl-CoA  (cytosol)
   Genes: Ochrobactrum_A_rhizosphaerae_MAG_01__testmultiplegenomes.RAST.CDS.725 or Ochrobactrum_A_rhizosphaerae_MAG_01__testmultiplegenomes.RAST.CDS.2409

2. propanoyl CoA phosphate propanoyltransferase (R_rxn00670), EC 2.3.1.-, 2.3.1.222, 2.3.1.8
   Phosphate + Propanoyl-CoA ⇌ CoA + Propanoyl phosphate  (cytosol)
   Genes: Ochrobactrum_A_rhizosphaerae_MAG_01__testmultiplegenomes.RAST.CDS.3803

3. glycerone phosphate phosphate lyase methylglyoxal forming (R_rxn00748), EC 4.2.3.3
   Dihydroxyacetone phosphate → Phosphate + Methylglyoxal  (cytosol)
   Genes: Ochrobactrum_A_rhizosphaerae_MAG_01__testmultiplegenomes.RAST.CDS.4100

4. Acetoacetyl CoA acetate CoA transferase (R_rxn00990), EC 2.8.3.-, 2.8.3.8
   Acetate + Acetoacetyl-CoA → Acetyl-CoA + Acetoacetate  (cytosol)
   Genes: Ochrobactrum_A_rhizosphaerae_MAG_01__testmultiplegenomes.RAST.CDS.3363 or Ochrobactrum_A_rhizosphaerae_MAG_01__testmultiplegenomes.RAST.CDS.3363

5. Propane 1 2 diol NAD plus oxidoreductase (R_rxn01615), EC 1.1.1.77
   NAD+ + 12ppd_S ⇌ H+ + NADH + L-Lactaldehyde  (cytosol)
   Genes: Ochrobactrum_A_rhizosphaerae_MAG_01__testmultiplegenomes.RAST.CDS.537

6. Propane 1 3 diol NAD plus 1 oxidoreductase (R_rxn01710), EC 1.1.1.1, 1.1.1.202
   H+ + NADH + Propanal ⇌ NAD+ + 1-Propanol  (cytosol)
   Genes: Ochrobactrum_A_rhizosphaerae_MAG_01__testmultiplegenomes.RAST.CDS.2715 or Ochrobactrum_A_rhizosphaerae_MAG_01__testmultiplegenomes.RAST.CDS.531 or Ochrobactrum_A_rhizosphaerae_MAG_01__testmultiplegenomes.RAST.CDS.268 or Ochrobactrum_A_rhizosphaerae_MAG_01__testmultiplegenomes.RAST.CDS.3350

Genes: Ochrobactrum_A_rhizosphaerae_MAG_01__testmultiplegenomes.RAST.CDS.3803, Ochrobactrum_A_rhizosphaerae_MAG_01__testmultiplegenomes.RAST.CDS.725, Ochrobactrum_A_rhizosphaerae_MAG_01__testmultiplegenomes.RAST.CDS.2409, Ochrobactrum_A_rhizosphaerae_MAG_01__testmultiplegenomes.RAST.CDS.4100, Ochrobactrum_A_rhizosphaerae_MAG_01__testmultiplegenomes.RAST.CDS.3363, Ochrobactrum_A_rhizosphaerae_MAG_01__testmultiplegenomes.RAST.CDS.537, Ochrobactrum_A_rhizosphaerae_MAG_01__testmultiplegenomes.RAST.CDS.2715, Ochrobactrum_A_rhizosphaerae_MAG_01__testmultiplegenomes.RAST.CDS.531, Ochrobactrum_A_rhizosphaerae_MAG_01__testmultiplegenomes.RAST.CDS.268, Ochrobactrum_A_rhizosphaerae_MAG_01__testmultiplegenomes.RAST.CDS.3350